Cardiolipin Biosynthesis CL(22:5(4Z,7Z,10Z,13Z,16Z)/18:0/20:5(5Z,8Z,11Z,14Z,17Z)/22:5(7Z,10Z,13Z,16Z,19Z)) (SMP0239023)

Organism: Homo sapiens
Category: Metabolite Pathway / Metabolic

Description
Cardiolipin (CL) is an important component of the inner mitochondrial membrane where it constitutes about 20% of the total lipid composition. It is essential for the optimal function of numerous enzymes that are involved in mitochondrial energy metabolism (Wikipedia). Cardiolipin biosynthesis occurs mainly in the mitochondria, but there also exists an alternative synthesis route for CDP-diacylglycerol that takes place in the endoplasmic reticulum. This second route may supplement this pathway. All membrane-localized enzymes are coloured dark green in the image. First, dihydroxyacetone phosphate (or glycerone phosphate) from glycolysis is used by the cytosolic enzyme glycerol-3-phosphate dehydrogenase [NAD(+)] to synthesize sn-glycerol 3-phosphate. Second, the mitochondrial outer membrane enzyme glycerol-3-phosphate acyltransferase esterifies an acyl-group to the sn-1 position of sn-glycerol 3-phosphate to form 1-acyl-sn-glycerol 3-phosphate (lysophosphatidic acid or LPA). Third, the enzyme 1-acyl-sn-glycerol-3-phosphate acyltransferase converts LPA into phosphatidic acid (PA or 1,2-diacyl-sn-glycerol 3-phosphate) by esterifying an acyl-group to the sn-2 position of the glycerol backbone. PA is then transferred to the inner mitochondrial membrane to continue cardiolipin synthesis. Fourth, magnesium-dependent phosphatidate cytidylyltransferase catalyzes the conversion of PA into CDP-diacylglycerol. Fifth, CDP-diacylglycerol--glycerol-3-phosphate 3-phosphatidyltransferase synthesizes phosphatidylglycerophosphate (PGP). Sixth, phosphatidylglycerophosphatase and protein-tyrosine phosphatase dephosphorylates PGP to form phosphatidylglycerol (PG). Last, cardiolipin synthase catalyzes the synthesis of cardiolipin by transferring a phosphatidyl group from a second CDP-diacylglycerol to PG. It requires a divalent metal cation cofactor.

Reactions among these elements
1. Dihydroxyacetone phosphate + NADH => Glycerol 3-phosphate + NAD; enzyme: Glycerol-3-phosphate dehydrogenase [NAD(+)], cytoplasmic (GPD1)
2. Osbondoyl-CoA + Glycerol 3-phosphate => Coenzyme A + LysoPA(22:5(4Z,7Z,10Z,13Z,16Z)/0:0); enzyme: Glycerol-3-phosphate acyltransferase (GPAM)
3. LysoPA(22:5(4Z,7Z,10Z,13Z,16Z)/0:0) + Stearoyl-CoA => PA(22:5(4Z,7Z,10Z,13Z,16Z)/18:0) + Coenzyme A; enzyme: 1-Acyl-sn-glycerol-3-phosphate acyltransferase epsilon (AGPAT5)
4. Cytidine triphosphate + PA(22:5(4Z,7Z,10Z,13Z,16Z)/18:0) => Pyrophosphate + CDP-DG(22:5(4Z,7Z,10Z,13Z,16Z)/18:0); enzyme: Phosphatidate cytidylyltransferase 2 (CDS2)
5. CDP-DG(22:5(4Z,7Z,10Z,13Z,16Z)/18:0) + Glycerol 3-phosphate => PGP(22:5(4Z,7Z,10Z,13Z,16Z)/18:0) + Cytidine monophosphate; enzyme: CDP-diacylglycerol--glycerol-3-phosphate 3-phosphatidyltransferase, mitochondrial (PGS1)

Proteins
Glycerol-3-phosphate dehydrogenase [NAD(+)], cytoplasmic (GPD1, P21695); 1-Acyl-sn-glycerol-3-phosphate acyltransferase epsilon (AGPAT5, Q9NUQ2); Phosphatidate cytidylyltransferase 2 (CDS2, O95674); CDP-diacylglycerol--glycerol-3-phosphate 3-phosphatidyltransferase, mitochondrial (PGS1, Q32NB8); Phosphatidylglycerophosphatase and protein-tyrosine phosphatase 1 (PTPMT1, Q8WUK0); Cardiolipin synthase (CRLS1, Q9UJA2); Glycerol-3-phosphate acyltransferase

Genes in the diagram
GPAM

Metabolites
CDP-DG(22:5(4Z,7Z,10Z,13Z,16Z)/18:0); Coenzyme A; Cytidine monophosphate; Cytidine triphosphate; Dihydroxyacetone phosphate; Glycerol 3-phosphate; Hydrogen Ion; LysoPA(22:5(4Z,7Z,10Z,13Z,16Z)/0:0); NAD; NADH; Osbondoyl-CoA; PA(22:5(4Z,7Z,10Z,13Z,16Z)/18:0); PG(16:0/16:0); PGP(22:5(4Z,7Z,10Z,13Z,16Z)/18:0); Phosphate; Pyrophosphate; Stearoyl-CoA; Water

References
PMID 16678169, PMID 21173190, PMID 22409430, PMID 18238778, PMID 24549054, PMID 7772607, PMID 14702039, PMID 17974005